Model Exported from COBRA Toolbox (emilpaulitz/PCM): MetaCyc:adenosine nucleotides degradation I
Organism: an organism or community that the file does not name
6 reactions and 12 genes.

- H2O, water + Nicotinamide adenine dinucleotide + Xanthine <-> Nicotinamide adenine dinucleotide - reduced + H+, proton + Urate in the chloroplast. xanthine:NAD+ oxidoreductase (EC 1.17.1.4), encoded by lcl_NC_015448.3_prot_XP_004250950.1_1792 or lcl_NC_015448.3_prot_XP_004250951.1_1793 or lcl_NC_015448.3_prot_XP_010313281.1_1794. Imported from aragem model, gpr from Uniprot
- H2O, water + Nicotinamide adenine dinucleotide + H+, proton + Inosine 5-Monophosphate <-> Nicotinamide adenine dinucleotide - reduced + Xanthosine 5'-phosphate in the chloroplast. IMP:NAD+ oxidoreductase (EC 1.1.1.205), no gene assigned. Evidence and GPR from Uniprot or BRENDA
- H2O, water + Xanthosine 5'-phosphate -> Orthophosphate + 2 H+, proton + Xanthosine in the chloroplast. xanthosine 5'-phosphate phosphohydrolase (EC 3.1.3.5), encoded by lcl_NC_015449.3_prot_XP_010314733.1_2339. Evidence and GPR from Uniprot or BRENDA
- H2O, water + Adenosine 5-monophosphate + H+, proton -> Ammonia + Inosine 5-Monophosphate in the chloroplast. AMP aminohydrolase (EC 3.5.4.17, 3.5.4.6), encoded by Potri.006G102000 or Potri.016G119300 or Potri.010G034800. Evidence and GPR from Uniprot or BRENDA
- H2O, water + Inosine 5-Monophosphate -> Orthophosphate + Inosine in the chloroplast. inosine 5'-monophosphate phosphohydrolase (EC 3.1.3.5, 3.1.3.99), encoded by lcl_NC_015449.3_prot_XP_010314733.1_2339. Evidence and GPR from Uniprot or BRENDA
- H2O, water + Inosine -> D-Ribose + Hypoxanthine in the chloroplast. inosine ribohydrolase (EC 3.2.2.1, 3.2.2.2), encoded by Potri.007G144600 or Potri.013G028500 or Potri.010G027000 or Potri.008G197400 or Potri.008G197500. Evidence and GPR from Uniprot or BRENDA